Tyrosine metabolism in an organism or community that the file does not name
Subsystem of model_r7 (LabFisUFV/lista-GEM), a genome-scale metabolic model of an organism or community that the file does not name. It holds 33 reactions and 17 genes.
The model file names no subsystems; reactions are grouped by the subsystem or pathway that their identifiers have in BiGG, VMH, KEGG or MetaCyc, so a group may be only a fragment of its pathway.

1. mitochondrial alcohol dehydrogenase, EC 1.1.1.1
   acetaldehyde + H+ + NADH → ethanol + NAD  (mitochondrion)
   Genes: ODQ68773.1 or ODQ69736.1
   Note: Included by getModelFromHomology

2. aldehyde dehydrogenase (2-methylbutanol, NAD), EC 1.1.1.-, 1.1.1.1, 1.1.1.284
   2-methylbutanal + H+ + NADH → 2-methylbutanol + NAD  (cytoplasm)
   Genes: ODQ68773.1 or ODQ69736.1 or ODQ73546.1
   Note: Included by getModelFromHomology

3. aldehyde dehydrogenase (2-methylbutanol, NAD), EC 1.1.1.1
   2-methylbutanal + H+ + NADH → 2-methylbutanol + NAD  (mitochondrion)
   Genes: ODQ68773.1 or ODQ69736.1
   Note: Included by getModelFromHomology

4. aldehyde dehydrogenase (2-phenylethanol, NAD), EC 1.1.1.-, 1.1.1.1, 1.1.1.284
   H+ + NADH + phenylacetaldehyde → 2-phenylethanol + NAD  (cytoplasm)
   Genes: ODQ68773.1 or ODQ69736.1 or ODQ73546.1
   Note: Included by getModelFromHomology

5. aldehyde dehydrogenase (2-phenylethanol, NAD), EC 1.1.1.1
   H+ + NADH + phenylacetaldehyde → 2-phenylethanol + NAD  (mitochondrion)
   Genes: ODQ68773.1 or ODQ69736.1
   Note: Included by getModelFromHomology

6. aldehyde dehydrogenase (3-aminopropanal, NAD), EC 1.2.1.3
   3-aminopropanal + H2O + NAD → beta-alanine + 2 H+ + NADH  (cytoplasm)
   Genes: ODQ69191.1 or ODQ69510.1 or ODQ70419.1 or ODQ70788.1 or ODQ72007.1 or ODQ73381.1 or ODQ75322.1
   Note: Included by getModelFromHomology

7. aldehyde dehydrogenase (isoamyl alcohol, NAD), EC 1.1.1.-, 1.1.1.1, 1.1.1.284
   3-methylbutanal + H+ + NADH → isoamylol + NAD  (cytoplasm)
   Genes: ODQ68773.1 or ODQ69736.1 or ODQ73546.1
   Note: Included by getModelFromHomology

8. aldehyde dehydrogenase (isoamyl alcohol, NAD), EC 1.1.1.1
   3-methylbutanal + H+ + NADH → isoamylol + NAD  (mitochondrion)
   Genes: ODQ68773.1 or ODQ69736.1
   Note: Included by getModelFromHomology

9. aldehyde dehydrogenase (isobutyl alcohol, NAD), EC 1.1.1.-, 1.1.1.1, 1.1.1.284
   H+ + isobutyraldehyde + NADH → isobutanol + NAD  (cytoplasm)
   Genes: ODQ68773.1 or ODQ69736.1 or ODQ73546.1
   Note: Included by getModelFromHomology

10. aldehyde dehydrogenase (isobutyl alcohol, NAD), EC 1.1.1.1
   H+ + isobutyraldehyde + NADH → isobutanol + NAD  (mitochondrion)
   Genes: ODQ68773.1 or ODQ69736.1
   Note: Included by getModelFromHomology

11. aldehyde dehydrogenase (phenylacetaldehyde, NAD), EC 1.2.1.3
   H2O + NAD + phenylacetaldehyde → 2 H+ + NADH + phenylacetic acid  (cytoplasm)
   Genes: ODQ69191.1 or ODQ69510.1 or ODQ70419.1 or ODQ72007.1 or ODQ73381.1 or ODQ75322.1
   Note: Included by getModelFromHomology

12. aldehyde dehydrogenase (tryptophol, NAD), EC 1.1.1.-, 1.1.1.1, 1.1.1.284
   H+ + indol-3-ylacetaldehyde + NADH → NAD + tryptophol  (cytoplasm)
   Genes: ODQ68773.1 or ODQ69736.1 or ODQ73546.1
   Note: Included by getModelFromHomology

13. aldehyde dehydrogenase (tryptophol, NAD), EC 1.1.1.1
   H+ + indol-3-ylacetaldehyde + NADH → NAD + tryptophol  (mitochondrion)
   Genes: ODQ68773.1 or ODQ69736.1
   Note: Included by getModelFromHomology

14. formaldehyde dehydrogenase, EC 1.1.1.-, 1.1.1.1, 1.1.1.284
   formaldehyde + glutathione + NAD → H+ + NADH + S-formylglutathione  (cytoplasm)
   Genes: ODQ73546.1
   Note: Included by getModelFromHomology

15. succinate-semialdehyde dehydrogenase (NADP), EC 1.2.1.16
   H2O + NADP(+) + succinic semialdehyde → 2 H+ + NADPH + succinate  (cytoplasm)
   Genes: ODQ69191.1 or ODQ69510.1 or ODQ70419.1 or ODQ71777.1 or ODQ72007.1 or ODQ73381.1 or ODQ75322.1
   Note: Included by getModelFromHomology

16. 2-aminoadipate transaminase, EC 2.6.1.39, 2.6.1.57, 2.6.1.7
   2-oxoadipic acid + L-glutamate ⇌ 2-oxoglutarate + L-2-aminoadipate  (cytoplasm)
   Genes: ODQ72953.1
   Note: Included by getModelFromHomology

17. aspartate transaminase, EC 2.6.1.1
   2-oxoglutarate + L-aspartate ⇌ L-glutamate + oxaloacetate  (cytoplasm)
   Genes: ODQ71164.1 or ODQ72051.1
   Note: Included by getModelFromHomology

18. histidinol-phosphate transaminase, EC 2.6.1.9
   3-(imidazol-4-yl)-2-oxopropyl dihydrogen phosphate + L-glutamate → 2-oxoglutarate + L-histidinol phosphate  (cytoplasm)
   Genes: ODQ76348.1
   Note: Included by getModelFromHomology

19. L-erythro-4-hydroxyglutamate:2-oxoglutarate aminotransferase, EC 2.6.1.1
   2-oxoglutarate + erythro-4-hydroxy-L-glutamic acid → 4-hydroxy-2-oxoglutarate + L-glutamate  (cytoplasm)
   Genes: ODQ71164.1 or ODQ72051.1
   Note: Included by getModelFromHomology

20. phenylalanine transaminase, EC 2.6.1.39, 2.6.1.57
   2-oxoglutarate + L-phenylalanine ⇌ keto-phenylpyruvate + L-glutamate  (cytoplasm)
   Genes: ODQ70471.1 or ODQ70511.1
   Note: Included by getModelFromHomology

21. phenylalanine transaminase, EC 2.6.1.57, 2.6.1.7
   L-phenylalanine + pyruvate ⇌ keto-phenylpyruvate + L-alanine  (cytoplasm)
   Genes: ODQ70471.1 or ODQ70511.1
   Note: Included by getModelFromHomology

22. tryptophan transaminase, EC 2.6.1.57, 2.6.1.7
   keto-phenylpyruvate + L-tryptophan → indole-3-pyruvate + L-phenylalanine  (cytoplasm)
   Genes: ODQ70471.1 or ODQ70511.1
   Note: Included by getModelFromHomology

23. tyrosine transaminase, EC 2.6.1.57, 2.6.1.7
   3-(4-hydroxyphenyl)pyruvate + L-alanine ⇌ L-tyrosine + pyruvate  (cytoplasm)
   Genes: ODQ70471.1 or ODQ70511.1
   Note: Included by getModelFromHomology

24. tyrosine transaminase, EC 2.6.1.39, 2.6.1.57
   3-(4-hydroxyphenyl)pyruvate + L-glutamate ⇌ 2-oxoglutarate + L-tyrosine  (cytoplasm)
   Genes: ODQ70471.1 or ODQ70511.1
   Note: Included by getModelFromHomology

25. tryptophan transaminase, EC 2.6.1.39, 2.6.1.57
   2-oxoglutarate + L-tryptophan → indole-3-pyruvate + L-glutamate  (cytoplasm)
   Genes: ODQ70471.1 or ODQ70511.1
   Note: Included by getModelFromHomology

26. alcohol dehydrogenase (ethanol to acetaldehyde), EC 1.1.1.1
   ethanol + NAD → acetaldehyde + H+ + NADH  (cytoplasm)
   Genes: ODQ68773.1 or ODQ69736.1
   Note: Included by getModelFromHomology

27. alcohol dehydrogenase, (acetaldehyde to ethanol), EC 1.1.1.1
   acetaldehyde + H+ + NADH → ethanol + NAD  (cytoplasm)
   Genes: ODQ68773.1 or ODQ69736.1
   Note: Included by getModelFromHomology

28. acetaldehyde dehydrogenase, EC 1.2.1.3
   acetaldehyde + H2O + NAD → acetate + H+ + NADH  (cytoplasm)
   Genes: ODQ69191.1 or ODQ69510.1 or ODQ70419.1 or ODQ70788.1 or ODQ71777.1 or ODQ72007.1 or ODQ73381.1 or ODQ75322.1
   Note: Included by getModelFromHomology

29. aspartate transaminase, EC 2.6.1.1
   L-glutamate + oxaloacetate → 2-oxoglutarate + L-aspartate  (mitochondrion)
   Genes: ODQ71164.1 or ODQ72051.1
   Note: Included by getModelFromHomology

30. L-erythro-4-hydroxyglutamate:2-oxoglutarate aminotransferase, EC 2.6.1.1
   2-oxoglutarate + erythro-4-hydroxy-L-glutamic acid → 4-hydroxy-2-oxoglutarate + L-glutamate  (mitochondrion)
   Genes: ODQ71164.1 or ODQ72051.1
   Note: Included by getModelFromHomology

31. aspartate transaminase, EC 2.6.1.1
   2-oxoglutarate + L-aspartate ⇌ L-glutamate + oxaloacetate  (peroxisome)
   Genes: ODQ71164.1 or ODQ72051.1
   Note: Included by getModelFromHomology

32. tyrosine transaminase, EC 2.6.1.1
   3-(4-hydroxyphenyl)pyruvate + L-glutamate → 2-oxoglutarate + L-tyrosine  (peroxisome)
   Genes: ODQ71164.1 or ODQ72051.1
   Note: Included by getModelFromHomology

33. L-erythro-4-hydroxyglutamate:2-oxoglutarate aminotransferase, EC 2.6.1.1
   2-oxoglutarate + erythro-4-hydroxy-L-glutamic acid → 4-hydroxy-2-oxoglutarate + L-glutamate  (peroxisome)
   Genes: ODQ71164.1 or ODQ72051.1
   Note: Included by getModelFromHomology

Genes: ODQ72953.1, ODQ68773.1, ODQ69736.1, ODQ73546.1, ODQ69191.1, ODQ69510.1, ODQ70419.1, ODQ70788.1, ODQ72007.1, ODQ73381.1, ODQ75322.1, ODQ71164.1, ODQ72051.1, ODQ76348.1, ODQ70471.1, ODQ70511.1, ODQ71777.1